One subsystem of 936153.3 (emmamglass/PATHGENN), a genome-scale metabolic model of Enterococcus faecalis 62: 16 reactions and 21 genes.
The model file names no subsystems; reactions are grouped by the subsystem or pathway that their identifiers have in BiGG, VMH, KEGG or MetaCyc, so a group may be only a fragment of its pathway.
Gene identifiers with a prefix, such as ock:EXM22_03950, appear to be sequence matches in KEGG and can belong to other species.

1. NAD diphosphatase, EC 3.6.1.22, 3.6.1.9
   H2O + NAD → AMP + 2 H+ + Nicotinamide ribonucleotide  (cytosol)
   Genes: ock:EXM22_03950

2. Nicotinamide ribonucleotide phosphohydrolase, EC 3.1.3.5
   Nicotinamide ribonucleotide + H2O ⇌ N-Ribosylnicotinamide + Phosphate  (cytosol)
   Genes: pbd:PBOR_07540 or pste:PSTEL_07250 or bana:BARAN1_0251 or gwc:GWCH70_2912

3. N-Ribosylnicotinamide:orthophosphate ribosyltransferase, EC 2.4.2.1
   Phosphate + N-Ribosylnicotinamide ⇌ H+ + Nicotinamide + Ribose 1-phosphate  (cytosol)
   Genes: efa:EF0186 or efl:EF62_0561

4. Nicotinamidase, EC 3.5.1.19, 3.5.1.4
   Nicotinamide + H2O ⇌ Niacin + NH3  (cytosol)
   Genes: phy:AJ81_03010 or tep:TepRe1_1603

5. Nicotinate D-ribonucleoside:orthophosphate ribosyltransferase, EC 2.4.2.1
   Nicotinate D-ribonucleoside + Phosphate ⇌ H+ + Niacin + Ribose 1-phosphate  (cytosol)
   Genes: efa:EF0186 or efl:EF62_0561

6. Nicotinate Phosphoribosyltransferase, EC 2.4.2.11
   PPi + Nicotinate ribonucleotide ⇌ PRPP + Niacin  (cytosol)
   Genes: efa:EF2626 or aaxa:NCTC10138_01451

7. N-ribosylnicotinamide ribohydrolase, EC 3.2.2.-, 3.2.2.1
   H2O + N-Ribosylnicotinamide → beta-D-Ribofuranose + H+ + Nicotinamide  (cytosol)
   Genes: ppe:PEPE_0161 or efl:EF62_2755

8. ATP:N-ribosylnicotinamide 5'-phosphotransferase, EC 2.7.1.22
   ATP + N-Ribosylnicotinamide ⇌ ADP + H+ + Nicotinamide ribonucleotide  (cytosol)
   Genes: smf:Smon_0517

9. Atp:Nicotinamide-Nucleotide Adenylyltransferase, Nucleus, EC 2.7.7.1, 2.7.7.18
   ATP + Nicotinamide ribonucleotide ⇌ NAD + PPi  (cytosol)
   Genes: mul:MUL_3692 or cpro:CPRO_05830 or efa:EF2871 or smf:Smon_0517

10. Nicotinamide-D-ribonucleotide amidohydrolase, EC 3.5.1.42
   H2O + Nicotinamide ribonucleotide ⇌ NH3 + Nicotinate ribonucleotide  (cytosol)
   Genes: efi:OG1RF_12440

11. Nicotinate D-ribonucleotide phosphohydrolase, EC 3.1.3.5
   Nicotinate ribonucleotide + H2O → Nicotinate D-ribonucleoside + Phosphate  (cytosol)
   Genes: pbd:PBOR_07540 or pste:PSTEL_07250 or bana:BARAN1_0251 or gwc:GWCH70_2912

12. Atp:Nicotinamide-Nucleotide Adenylyltransferase, Nucleus, EC 2.7.7.1, 2.7.7.18
   ATP + Nicotinate ribonucleotide → PPi + Deamido-NAD  (cytosol)
   Genes: mul:MUL_3692 or cpro:CPRO_05830 or efa:EF2871 or smf:Smon_0517

13. Nad(+) Synthetase, EC 6.3.1.5, 6.3.5.1
   Deamido-NAD + ATP + NH3 → NAD + PPi + AMP + 2 H+  (cytosol)
   Genes: efa:EF2625

14. Deamino-NAD+ nucleotidohydrolase, EC 3.6.1.22, 3.6.1.9
   H2O + Deamido-NAD ⇌ AMP + 2 H+ + Nicotinate ribonucleotide  (cytosol)
   Genes: ock:EXM22_03950

15. Rxnbwi-19.X, EC 2.7.1.23
   ATP + NAD ⇌ NADP + ADP + H+  (cytosol)
   Genes: efa:EF2670

16. Quinolinate Synthase, EC 2.5.1.72
   Iminoaspartate + Glycerone-phosphate → Quinolinate + 2 H2O + Phosphate + H+  (cytosol)
   Genes: saga:M5M_19155

Genes: pbd:PBOR_07540, pste:PSTEL_07250, bana:BARAN1_0251, gwc:GWCH70_2912, phy:AJ81_03010, tep:TepRe1_1603, efa:EF2625, mul:MUL_3692, cpro:CPRO_05830, efa:EF2871, smf:Smon_0517, efa:EF0186, efl:EF62_0561, ppe:PEPE_0161, efl:EF62_2755, ock:EXM22_03950, efa:EF2670, efa:EF2626, aaxa:NCTC10138_01451, efi:OG1RF_12440, saga:M5M_19155

Subsystem: Nicotinate and nicotinamide metabolism